Lysine metabolism in Ureaplasma urealyticum serovar 8 str. ATCC 27618
Subsystem of AGORA 1.03 Ureaplasma urealyticum serovar 8 str. ATCC 27618, a genome-scale metabolic model of Ureaplasma urealyticum serovar 8 str. ATCC 27618. It holds 3 reactions.

- LL-2,6-Diaminoheptanedioate + 2-Oxoglutarate <=> L-glutamate(1-) + H2O + H+ + 2,3,4,5-Tetrahydrodipicolinate in the cytosol. L,L-diaminopimelate aminotransferase, no gene assigned.
- LL-2,6-Diaminoheptanedioate <=> meso-2,6-Diaminoheptanedioate in the cytosol. diaminopimelate epimerase (EC 5.1.1.7), no gene assigned.
- L-2-Amino-6-oxopimelate => H2O + H+ + 2,3,4,5-Tetrahydrodipicolinate in the cytosol. L-2-Amino-6-oxopimelate conversion to 2,3,4,5-Tetrahydrodipicolinate (spontaneous), encoded by unknown gene.